Biosynthesis of secondary metabolites - Bradyrhizobium brasilense 5G1B (part 3 of 3)
KEGG pathway baut01110
Organism: Bradyrhizobium brasilense 5G1B (Prokaryotes > Bacteria > Alphaproteobacteria > Bradyrhizobium)
Genes are placed on KEGG's reference pathway by orthology. The organism may not use every step.

Further reactions:
  sn-Glycerol 3-phosphate <=> Glycerone phosphate. sn-Glycerol 3-phosphate + NAD+ <=> Glycerone phosphate + NADH + H+ (R00842, EC 1.1.1.94). Catalysed by glycerol-3-phosphate dehydrogenase (NAD(P)+): QA635_01465.
  sn-Glycerol 3-phosphate <=> Glycerone phosphate. sn-Glycerol 3-phosphate + NADP+ <=> Glycerone phosphate + NADPH + H+ (R00844, EC 1.1.1.94). Catalysed by glycerol-3-phosphate dehydrogenase (NAD(P)+): QA635_01465.
  sn-Glycerol 3-phosphate <=> Glycerone phosphate. sn-Glycerol 3-phosphate + FAD <=> Glycerone phosphate + FADH2 (R00848, EC 1.1.5.3). Catalysed by glycerol-3-phosphate dehydrogenase: QA635_06605, glpD (QA635_10265).
  sn-Glycerol 3-phosphate <=> 1-Acyl-sn-glycerol 3-phosphate. Acyl phosphate + sn-Glycerol 3-phosphate <=> 1-Acyl-sn-glycerol 3-phosphate + Orthophosphate (R12241, EC 2.3.1.275). Catalysed by acyl phosphate:glycerol-3-phosphate acyltransferase: plsY (QA635_17635), plsY (QA635_20000).
  D-Ribulose 5-phosphate <=> D-Xylulose 5-phosphate (R01529, EC 5.1.3.1). Catalysed by ribulose-phosphate 3-epimerase: rpe (QA635_17045).
  2-Polyprenyl-6-methoxyphenol <=> 2-Polyprenyl-6-methoxy-1,4-benzoquinone. 2-Polyprenyl-6-methoxyphenol + Oxygen <=> 2-Polyprenyl-6-methoxy-1,4-benzoquinone + H2O (R08773, EC 1.14.13.-). Catalysed by 2-octaprenyl-6-methoxyphenol hydroxylase: QA635_01280, QA635_22375.
  2-Polyprenyl-6-methoxy-1,4-benzoquinone <=> 2-Polyprenyl-3-methyl-6-methoxy-1,4-benzoquinone. 2-Polyprenyl-6-methoxy-1,4-benzoquinone + S-Adenosyl-L-methionine <=> 2-Polyprenyl-3-methyl-6-methoxy-1,4-benzoquinone + S-Adenosyl-L-homocysteine (R08774). Catalysed by demethylmenaquinone methyltransferase / 2-methoxy-6-polyprenyl-1,4-benzoquinol methylase: ubiE.
  D-Fructose 6-phosphate <=> D-Fructose 1,6-bisphosphate. ATP + D-Fructose 6-phosphate <=> ADP + D-Fructose 1,6-bisphosphate (R00756, EC 2.7.1.11). Catalysed by ATP-dependent phosphofructokinase / diphosphate-dependent phosphofructokinase: QA635_29995.
  D-Fructose 1,6-bisphosphate <=> Glycerone phosphate + D-Glyceraldehyde 3-phosphate (R01068, EC 4.1.2.13). Catalysed by fructose 1,6-bisphosphate aldolase/phosphatase: QA635_29990; fructose-bisphosphate aldolase, class I: QA635_37395; fructose-bisphosphate aldolase, class II: fba (QA635_27180), fba (QA635_37390).
  D-Glyceraldehyde 3-phosphate <=> Glycerone phosphate (R01015, EC 5.3.1.1). Catalysed by triosephosphate isomerase (TIM): tpiA (QA635_21350).
  D-Glyceraldehyde 3-phosphate <=> 3-Phospho-D-glyceroyl phosphate. D-Glyceraldehyde 3-phosphate + Orthophosphate + NAD+ <=> 3-Phospho-D-glyceroyl phosphate + NADH + H+ (R01061, EC 1.2.1.12). Catalysed by glyceraldehyde 3-phosphate dehydrogenase (phosphorylating): gap (QA635_37380).
  D-Glyceraldehyde 3-phosphate + D-Fructose 6-phosphate <=> D-Erythrose 4-phosphate + D-Xylulose 5-phosphate. D-Fructose 6-phosphate + D-Glyceraldehyde 3-phosphate <=> D-Erythrose 4-phosphate + D-Xylulose 5-phosphate (R01067, EC 2.2.1.1). Catalysed by transketolase: tkt (QA635_27185), tkt (QA635_37375).
  D-Glyceraldehyde 3-phosphate + Sedoheptulose 7-phosphate <=> D-Xylulose 5-phosphate + D-Ribose 5-phosphate. Sedoheptulose 7-phosphate + D-Glyceraldehyde 3-phosphate <=> D-Ribose 5-phosphate + D-Xylulose 5-phosphate (R01641, EC 2.2.1.1). Catalysed by transketolase: tkt.
  D-Ribose 5-phosphate <=> 5-Phospho-alpha-D-ribose 1-diphosphate. ATP + D-Ribose 5-phosphate <=> AMP + 5-Phospho-alpha-D-ribose 1-diphosphate (R01049, EC 2.7.6.1). Catalysed by ribose-phosphate pyrophosphokinase: QA635_08075, QA635_35780.
  D-Ribose 5-phosphate <=> D-Ribulose 5-phosphate (R01056, EC 5.3.1.6). Catalysed by ribose 5-phosphate isomerase A: rpiA (QA635_25900).
  D-Glyceraldehyde 3-phosphate + Sedoheptulose 7-phosphate <=> D-Erythrose 4-phosphate + D-Fructose 6-phosphate. Sedoheptulose 7-phosphate + D-Glyceraldehyde 3-phosphate <=> D-Erythrose 4-phosphate + D-Fructose 6-phosphate (R08575, EC 2.2.1.2). Catalysed by transaldolase / glucose-6-phosphate isomerase: QA635_12690.
  D-Fructose 6-phosphate <=> D-Fructose 1,6-bisphosphate. D-Fructose 1,6-bisphosphate + H2O <=> D-Fructose 6-phosphate + Orthophosphate (R00762, EC 3.1.3.11). Catalysed by fructose 1,6-bisphosphate aldolase/phosphatase: QA635_29990; fructose-1,6-bisphosphatase I: QA635_27195; fructose-1,6-bisphosphatase II / sedoheptulose-1,7-bisphosphatase: glpX (QA635_23270).
  D-Fructose 6-phosphate <=> D-Fructose 1,6-bisphosphate. Diphosphate + D-Fructose 6-phosphate <=> Orthophosphate + D-Fructose 1,6-bisphosphate (R00764, EC 2.7.1.90). Catalysed by ATP-dependent phosphofructokinase / diphosphate-dependent phosphofructokinase: QA635_29995.
  D-Mannose 1-phosphate <=> NDP-D-mannose (R11429). Catalysed by NDP-mannose synthase: QA635_39075.
  L-2-Aminoadipate <=> 2-Oxoadipate. L-2-Aminoadipate + 2-Oxoglutarate <=> 2-Oxoadipate + L-Glutamate (R01939, EC 2.6.1.39). Catalysed by 2-aminoadipate transaminase: QA635_30885.
  2-Oxoadipate <=> Glutaryl-CoA. 2-Oxoadipate + CoA + NAD+ <=> Glutaryl-CoA + CO2 + NADH + H+ (R01933, EC 1.2.1.-). Catalysed by dihydrolipoyl dehydrogenase: lpdA; 2-oxoglutarate dehydrogenase E2 component (dihydrolipoamide succinyltransferase): odhB.
  Glutaryl-CoA <=> Crotonoyl-CoA. Glutaryl-CoA + Electron-transferring flavoprotein <=> Crotonoyl-CoA + Reduced electron-transferring flavoprotein + CO2 (R02488, EC 1.3.8.6). Catalysed by glutaryl-CoA dehydrogenase: QA635_30865.
  Indole <=> L-Tryptophan. L-Serine + Indole <=> L-Tryptophan + H2O (R00674, EC 4.2.1.20). Catalysed by tryptophan synthase alpha chain: trpA; tryptophan synthase beta chain: trpB.
  L-Arginine <=> Urea + L-Ornithine. L-Arginine + H2O <=> L-Ornithine + Urea (R00551, EC 3.5.3.1). Catalysed by arginase: rocF (QA635_04600).
  Urea <=> Urea-1-carboxylate. ATP + Urea + HCO3- <=> ADP + Orthophosphate + Urea-1-carboxylate (R00774, EC 6.3.4.6). Catalysed by urea/guanidine carboxylase: uca (QA635_36830).
  Urea-1-carboxylate <=> CO2. Urea-1-carboxylate + H2O <=> 2 CO2 + 2 Ammonia (R00005, EC 3.5.1.54). Catalysed by allophanate hydrolase: atzF (QA635_04725).
  Agmatine <=> Putrescine. Agmatine + H2O <=> Putrescine + Urea (R01157, EC 3.5.3.11). Catalysed by agmatinase: QA635_22415.
  Agmatine <=> N-Carbamoylputrescine. Agmatine + H2O <=> N-Carbamoylputrescine + Ammonia (R01416, EC 3.5.3.12). Catalysed by agmatine deiminase: QA635_16990.
  Propanoyl-CoA <=> (S)-Methylmalonyl-CoA. ATP + Propanoyl-CoA + HCO3- <=> ADP + Orthophosphate + (S)-Methylmalonyl-CoA (R01859, EC 6.4.1.3). Catalysed by propionyl-CoA carboxylase alpha subunit: QA635_19420; propionyl-CoA carboxylase beta subunit: QA635_19080; acetyl-CoA/propionyl-CoA/long-chain acyl-CoA carboxylase, biotin carboxylase, biotin carboxyl carrier protein: QA635_32140.
  Prephenate <=> 3-(4-Hydroxyphenyl)pyruvate. Prephenate + NAD+ <=> 3-(4-Hydroxyphenyl)pyruvate + CO2 + NADH + H+ (R01728, EC 1.3.1.12). Catalysed by cyclohexadieny/prephenate dehydrogenase: QA635_05955.
  Isocitrate <=> Oxalosuccinate. Isocitrate + NADP+ <=> Oxalosuccinate + NADPH + H+ (R01899, EC 1.1.1.42). Catalysed by isocitrate dehydrogenase: QA635_16695.
  Oxalosuccinate <=> 2-Oxoglutarate. Oxalosuccinate <=> 2-Oxoglutarate + CO2 (R00268, EC 1.1.1.42). Catalysed by isocitrate dehydrogenase: QA635_16695.
  (S)-Malate <=> Fumarate. (S)-Malate <=> Fumarate + H2O (R01082, EC 4.2.1.2). Catalysed by fumarate hydratase, class I: QA635_16465; fumarate hydratase, class II: fumC (QA635_13770).
  D-Glucose 1-phosphate <=> alpha-D-Glucose 6-phosphate (R00959, EC 5.4.2.2). Catalysed by phosphoglucomutase: pgm (QA635_11360); phosphomannomutase / phosphoglucomutase: QA635_03515.
  alpha-D-Glucose 6-phosphate <=> beta-D-Glucose 6-phosphate (R02739, EC 5.3.1.9). Catalysed by transaldolase / glucose-6-phosphate isomerase: QA635_12690.
  beta-D-Glucose 6-phosphate <=> D-Glucono-1,5-lactone 6-phosphate. beta-D-Glucose 6-phosphate + NADP+ <=> D-Glucono-1,5-lactone 6-phosphate + NADPH + H+ (R02736, EC 1.1.1.363, 1.1.1.49). Catalysed by glucose-6-phosphate 1-dehydrogenase: zwf (QA635_07995), zwf (QA635_12680).
  D-Glucono-1,5-lactone 6-phosphate <=> 6-Phospho-D-gluconate. D-Glucono-1,5-lactone 6-phosphate + H2O <=> 6-Phospho-D-gluconate (R02035, EC 3.1.1.31). Catalysed by 6-phosphogluconolactonase: pgl (QA635_12675).
  6-Phospho-D-gluconate <=> D-Ribulose 5-phosphate. 6-Phospho-D-gluconate + NADP+ <=> D-Ribulose 5-phosphate + CO2 + NADPH + H+ (R01528, EC 1.1.1.44). Catalysed by 6-phosphogluconate dehydrogenase: gnd (QA635_12685).
  6-Phospho-D-gluconate <=> D-Ribulose 5-phosphate. 6-Phospho-D-gluconate + NAD+ <=> D-Ribulose 5-phosphate + CO2 + NADH + H+ (R10221, EC 1.1.1.343). Catalysed by 6-phosphogluconate dehydrogenase: gnd.
  beta-D-Glucose 6-phosphate <=> D-Glucono-1,5-lactone 6-phosphate. beta-D-Glucose 6-phosphate + NAD+ <=> D-Glucono-1,5-lactone 6-phosphate + NADH + H+ (R10907, EC 1.1.1.363). Catalysed by glucose-6-phosphate 1-dehydrogenase: zwf.
  alpha-D-Glucose 6-phosphate <=> beta-D-Fructose 6-phosphate (R02740, EC 5.3.1.9). Catalysed by transaldolase / glucose-6-phosphate isomerase: QA635_12690.
  alpha-D-Glucose 6-phosphate <=> D-Fructose 6-phosphate (R13199, EC 5.3.1.9). Catalysed by transaldolase / glucose-6-phosphate isomerase: QA635_12690.
  D-Glucose 1-phosphate <=> D-Glucose 6-phosphate (R08639, EC 5.4.2.2). Catalysed by phosphoglucomutase: pgm; phosphomannomutase / phosphoglucomutase: QA635_03515.
  D-Glucono-1,5-lactone <=> D-Gluconic acid. D-Glucono-1,5-lactone + H2O <=> D-Gluconic acid (R01519, EC 3.1.1.17). Catalysed by gluconolactonase: QA635_09630, QA635_10215, QA635_10645, QA635_28745, QA635_29350, QA635_29435.
  D-Gluconic acid <=> 6-Phospho-D-gluconate. ATP + D-Gluconic acid <=> ADP + 6-Phospho-D-gluconate (R01737, EC 2.7.1.12). Catalysed by gluconokinase: QA635_12670.
  D-Glucose <=> D-Glucono-1,5-lactone. D-Glucose + Ubiquinone <=> D-Glucono-1,5-lactone + Ubiquinol (R06620, EC 1.1.5.2). Catalysed by quinoprotein glucose dehydrogenase: QA635_02385, QA635_16580.
  D-Glucose 6-phosphate <=> D-Fructose 6-phosphate (R00771, EC 5.3.1.9). Catalysed by transaldolase / glucose-6-phosphate isomerase: QA635_12690.
  1D-myo-Inositol 3-phosphate <=> myo-Inositol. 1D-myo-Inositol 3-phosphate + H2O <=> myo-Inositol + Orthophosphate (R01187, EC 3.1.3.25). Catalysed by myo-inositol-1(or 4)-monophosphatase: QA635_36075, QA635_37410.
  Starch <=> D-Glucose 1-phosphate. Starch + Orthophosphate <=> Amylose + D-Glucose 1-phosphate (R02111, EC 2.4.1.1). Catalysed by glycogen phosphorylase: QA635_04610; 4-alpha-glucanotransferase: malQ (QA635_12655).
  Starch <=> Maltose + Dextrin. Starch <=> Dextrin + Maltose (R02112, EC 3.2.1.1). Catalysed by maltose alpha-D-glucosyltransferase / alpha-amylase: treS (QA635_12645), QA635_41210.
  Maltodextrin <=> Maltose. Maltodextrin + H2O <=> Maltose (R11262, EC 3.2.1.1). Catalysed by maltose alpha-D-glucosyltransferase / alpha-amylase: treS, QA635_41210.
  L-Homoserine <=> O-Succinyl-L-homoserine. Succinyl-CoA + L-Homoserine <=> CoA + O-Succinyl-L-homoserine (R01777, EC 2.3.1.46). Catalysed by homoserine O-acetyltransferase/O-succinyltransferase: QA635_05970, QA635_06820, QA635_09955, QA635_10760, QA635_26855.
  Succinate <=> Succinyl-CoA. ATP + Succinate + CoA <=> ADP + Orthophosphate + Succinyl-CoA (R00405, EC 6.2.1.5). Catalysed by succinyl-CoA synthetase alpha subunit: sucD (QA635_02155); succinyl-CoA synthetase beta subunit: sucC (QA635_02145).
  Succinate <=> Fumarate. Quinone + Succinate <=> Hydroquinone + Fumarate (R02164, EC 1.3.5.1). Catalysed by succinate dehydrogenase flavoprotein subunit: sdhA (QA635_01825); succinate dehydrogenase iron-sulfur subunit: QA635_01820; succinate dehydrogenase cytochrome b subunit: sdhC (QA635_01835); succinate dehydrogenase membrane anchor subunit: sdhD (QA635_01830).
  L-Threonine <=> Glycine. L-Threonine <=> Glycine + Acetaldehyde (R00751, EC 4.1.2.48). Catalysed by threonine aldolase: QA635_16955, QA635_33330.
  L-Threonine <=> 2-Oxobutanoate. L-Threonine <=> 2-Oxobutanoate + Ammonia (R00996, EC 4.3.1.19). Catalysed by threonine dehydratase: ilvA, QA635_13860, QA635_15965, QA635_41425.
  beta-Citronellol <=> (R)-(+)-Citronellal. beta-Citronellol + NAD+ <=> (R)-(+)-Citronellal + NADH + H+ (R10125, EC 1.1.1.-). Catalysed by citronellol/citronellal dehydrogenase: QA635_01395.
  Penicillin <=> 6-Aminopenicillanate. Penicillin + H2O <=> Carboxylate + 6-Aminopenicillanate (R02170, EC 3.5.1.11). Catalysed by penicillin G amidase: QA635_04985.
  Penicillin <=> Penicilloic acid. Penicillin + H2O <=> Penicilloic acid (R06363, EC 3.5.2.6). Catalysed by beta-lactamase class A: bla (QA635_11245).
  Fe-coproporphyrin III <=> Coproporphyrin III. Fe-coproporphyrin III + 2 H+ <=> Coproporphyrin III + Fe2+ (R11329, EC 4.99.1.9). Catalysed by protoporphyrin/coproporphyrin ferrochelatase: hemH.
  Aminofructose 6-phosphate <=> Iminoerythrose 4-phosphate. Aminofructose 6-phosphate + D-Ribose 5-phosphate <=> Iminoerythrose 4-phosphate + Sedoheptulose 7-phosphate (R06590, EC 2.2.1.1). Catalysed by transketolase: tkt.
  Cadaverine <=> 5-Aminopentanal. Cadaverine + H2O + Oxygen <=> 5-Aminopentanal + Ammonia + Hydrogen peroxide (R06740, EC 1.4.3.21). Catalysed by primary-amine oxidase: QA635_26725.
  AMP <=> ADP. ATP + AMP <=> 2 ADP (R00127, EC 2.7.4.3). Catalysed by adenylate kinase: QA635_18900.
  IMP <=> 1-(5'-Phosphoribosyl)-5-formamido-4-imidazolecarboxamide. IMP + H2O <=> 1-(5'-Phosphoribosyl)-5-formamido-4-imidazolecarboxamide (R01127, EC 3.5.4.10). Catalysed by phosphoribosylaminoimidazolecarboxamide formyltransferase / IMP cyclohydrolase: purH (QA635_01415).
  IMP <=> Xanthosine 5'-phosphate. IMP + NAD+ + H2O <=> Xanthosine 5'-phosphate + NADH + H+ (R01130, EC 1.1.1.205). Catalysed by IMP dehydrogenase: guaB (QA635_25135).
  Xanthosine 5'-phosphate <=> Xanthine. Xanthosine 5'-phosphate + Diphosphate <=> Xanthine + 5-Phospho-alpha-D-ribose 1-diphosphate (R02142, EC 2.4.2.22). Catalysed by xanthine phosphoribosyltransferase: gpt (QA635_17400).
  Xanthosine 5'-phosphate <=> Xanthosine. Xanthosine 5'-phosphate + H2O <=> Xanthosine + Orthophosphate (R02719, EC 3.1.3.5). Catalysed by 5'-nucleotidase: QA635_30730; 5'/3'-nucleotidase: surE (QA635_22920).
  L-Asparagine <=> L-Aspartate. L-Asparagine + H2O <=> L-Aspartate + Ammonia (R00485, EC 3.5.1.1). Catalysed by L-asparaginase: QA635_06250.
  Sulfate <=> Adenylyl sulfate. ATP + Sulfate <=> Diphosphate + Adenylyl sulfate (R00529, EC 2.7.7.4). Catalysed by bifunctional enzyme CysN/CysC: cysN (QA635_31830), cysC (QA635_37925); sulfate adenylyltransferase subunit 2: cysD (QA635_31835), cysD (QA635_37920).
  L-Asparagine <=> L-Aspartate. ATP + L-Aspartate + L-Glutamine + H2O <=> AMP + Diphosphate + L-Asparagine + L-Glutamate (R00578, EC 6.3.5.4). Catalysed by asparagine synthase (glutamine-hydrolysing): asnB (QA635_02885), asnB (QA635_09315), asnB (QA635_15445), asnB (QA635_15485), asnB (QA635_15525), asnB (QA635_15590), QA635_34265.
  N-Acetylornithine <=> L-Ornithine. N-Acetylornithine + H2O <=> Acetate + L-Ornithine (R00669, EC 3.5.1.16). Catalysed by acetylornithine deacetylase: QA635_02630, argE (QA635_18515), QA635_24140.
  (S)-Lactate <=> Pyruvate. (S)-Lactate + NAD+ <=> Pyruvate + NADH + H+ (R00703, EC 1.1.1.27). Catalysed by L-lactate dehydrogenase: QA635_07970.
  Ethanol <=> Acetaldehyde. Ethanol + NAD+ <=> Acetaldehyde + NADH + H+ (R00754, EC 1.1.1.1). Catalysed by alcohol dehydrogenase: QA635_01995, QA635_29500; S-(hydroxymethyl)glutathione dehydrogenase / alcohol dehydrogenase: QA635_14765, QA635_27395, QA635_39630; alcohol dehydrogenase, propanol-preferring: QA635_29500, QA635_24385, QA635_30535.
  5-Phosphoribosylamine <=> 5-Phospho-alpha-D-ribose 1-diphosphate. 5-Phosphoribosylamine + Diphosphate + L-Glutamate <=> L-Glutamine + 5-Phospho-alpha-D-ribose 1-diphosphate + H2O (R01072, EC 2.4.2.14). Catalysed by amidophosphoribosyltransferase: purF (QA635_24540).
  L-Leucine <=> 4-Methyl-2-oxopentanoate. L-Leucine + 2-Oxoglutarate <=> 4-Methyl-2-oxopentanoate + L-Glutamate (R01090, EC 2.6.1.42). Catalysed by branched-chain amino acid aminotransferase: QA635_35820.
  Butanoyl-CoA <=> Crotonoyl-CoA. Butanoyl-CoA + NAD+ <=> Crotonoyl-CoA + NADH + H+ (R01171, EC 1.3.1.44). Catalysed by enoyl-[acyl-carrier protein] reductase / trans-2-enoyl-CoA reductase (NAD+): QA635_00290.
  Butanoyl-CoA <=> Crotonoyl-CoA. Butanoyl-CoA + FAD <=> FADH2 + Crotonoyl-CoA (R01175, EC 1.3.8.7). Catalysed by acyl-CoA dehydrogenase: QA635_01225, QA635_02890, QA635_03120, QA635_09275, QA635_11385, QA635_11585, QA635_18500, QA635_23950, QA635_25375, QA635_25715, QA635_26295, QA635_28790, QA635_28825, QA635_31270, QA635_33580, QA635_33610, QA635_36025, QA635_40325.
  Phenyllactate <=> Phenylpyruvate. Phenyllactate + NAD+ <=> Phenylpyruvate + NADH + H+ (R01370, EC 1.1.1.237). Catalysed by hydroxycarboxylate dehydrogenase B: QA635_28615.
  Phenyllactate <=> Phenylpyruvate. Phenyllactate + NADP+ <=> Phenylpyruvate + NADPH + H+ (R01371, EC 1.1.1.237). Catalysed by hydroxycarboxylate dehydrogenase B: QA635_28615.
  alpha-D-Glucose <=> beta-D-Glucose (R01602, EC 5.1.3.3). Catalysed by aldose 1-epimerase: QA635_09980.
  beta-D-Glucose <=> beta-D-Glucose 6-phosphate. Polyphosphate + beta-D-Glucose <=> Polyphosphate + beta-D-Glucose 6-phosphate (R02187, EC 2.7.1.63). Catalysed by polyphosphate glucokinase: QA635_23810.
  Apo-[acyl-carrier protein] <=> Acyl-carrier protein. CoA + Apo-[acyl-carrier protein] <=> Adenosine 3',5'-bisphosphate + Acyl-carrier protein (R01625, EC 2.7.8.7). Catalysed by holo-[acyl-carrier protein] synthase: acpS (QA635_20225).
  (S)-3-Hydroxybutanoyl-CoA <=> Acetoacetyl-CoA. (S)-3-Hydroxybutanoyl-CoA + NAD+ <=> Acetoacetyl-CoA + NADH + H+ (R01975, EC 1.1.1.35). Catalysed by 3-hydroxyacyl-CoA dehydrogenase / enoyl-CoA hydratase / 3-hydroxybutyryl-CoA epimerase: QA635_10230, QA635_38565.
  alpha-D-Glucose <=> alpha-D-Glucose 6-phosphate. Polyphosphate + alpha-D-Glucose <=> Polyphosphate + alpha-D-Glucose 6-phosphate (R02189, EC 2.7.1.63). Catalysed by polyphosphate glucokinase: QA635_23810.
  N-Acetylornithine <=> N-Acetyl-L-glutamate 5-semialdehyde. N-Acetylornithine + 2-Oxoglutarate <=> N-Acetyl-L-glutamate 5-semialdehyde + L-Glutamate (R02283, EC 2.6.1.11). Catalysed by acetylornithine/N-succinyldiaminopimelate aminotransferase: QA635_04945, QA635_22355.
  Prunasin <=> Mandelonitrile. Prunasin + H2O <=> Mandelonitrile + D-Glucose (R02558, EC 3.2.1.21). Catalysed by beta-glucosidase: QA635_11345.
  Long-chain alcohol <=> Wax ester. Long-chain acyl-CoA + Long-chain alcohol <=> CoA + Wax ester (R13459, EC 2.3.1.75). Catalysed by wax synthase / diacylglycerol O-acyltransferase: QA635_29120.
  Prunasin <=> Amygdalin. Prunasin + D-Glucose <=> Amygdalin + H2O (R02985, EC 3.2.1.21). Catalysed by beta-glucosidase: QA635_11345.
  (S)-3-Hydroxybutanoyl-CoA <=> Crotonoyl-CoA. (S)-3-Hydroxybutanoyl-CoA <=> Crotonoyl-CoA + H2O (R03026, EC 4.2.1.150, 4.2.1.17). Catalysed by enoyl-CoA hydratase: QA635_28250; short-chain-enoyl-CoA hydratase: QA635_21895; 3-hydroxyacyl-CoA dehydrogenase / enoyl-CoA hydratase / 3-hydroxybutyryl-CoA epimerase: QA635_10230, QA635_38565.
  (S)-2-Methylbutanoyl-CoA <=> 2-Methylbut-2-enoyl-CoA. (S)-2-Methylbutanoyl-CoA + Acceptor <=> 2-Methylbut-2-enoyl-CoA + Reduced acceptor (R03172, EC 1.3.8.7). Catalysed by acyl-CoA dehydrogenase: QA635_01225, QA635_02890, QA635_03120, QA635_09275, QA635_11385, QA635_11585, QA635_18500, QA635_23950, QA635_25375, QA635_25715, QA635_26295, QA635_28790, QA635_28825, QA635_31270, QA635_33580, QA635_33610, QA635_36025, QA635_40325.
  Links (S)-2-Methylbutanoyl-CoA and CoA. (S)-2-Methylbutanoyl-CoA + Enzyme N6-(dihydrolipoyl)lysine <=> CoA + [Dihydrolipoyllysine-residue (2-methylpropanoyl)transferase] S-(2-methylbutanoyl)dihydrolipoyllysine (R03174, EC 2.3.1.168). Catalysed by 2-oxoisovalerate dehydrogenase E2 component (dihydrolipoyl transacylase): QA635_17370.
  (R)-3-(4-Hydroxyphenyl)lactate <=> 3-(4-Hydroxyphenyl)pyruvate. (R)-3-(4-Hydroxyphenyl)lactate + NAD+ <=> 3-(4-Hydroxyphenyl)pyruvate + NADH + H+ (R03337, EC 1.1.1.237). Catalysed by hydroxycarboxylate dehydrogenase B: QA635_28615.
  (R)-3-(4-Hydroxyphenyl)lactate <=> 3-(4-Hydroxyphenyl)pyruvate. (R)-3-(4-Hydroxyphenyl)lactate + NADP+ <=> 3-(4-Hydroxyphenyl)pyruvate + NADPH + H+ (R03339, EC 1.1.1.237). Catalysed by hydroxycarboxylate dehydrogenase B: QA635_28615.
  5-Phosphoribosylamine <=> 5'-Phosphoribosylglycinamide. ATP + 5-Phosphoribosylamine + Glycine <=> ADP + Orthophosphate + 5'-Phosphoribosylglycinamide (R04144, EC 6.3.4.13). Catalysed by phosphoribosylamine---glycine ligase: purD (QA635_36035).
  5'-Phosphoribosylglycinamide <=> 5'-Phosphoribosyl-N-formylglycinamide. 10-Formyltetrahydrofolate + 5'-Phosphoribosylglycinamide <=> Tetrahydrofolate + 5'-Phosphoribosyl-N-formylglycinamide (R04325, EC 2.1.2.2). Catalysed by phosphoribosylglycinamide formyltransferase 1: purN (QA635_24285).
  5'-Phosphoribosyl-N-formylglycinamide <=> 2-(Formamido)-N1-(5'-phosphoribosyl)acetamidine. ATP + 5'-Phosphoribosyl-N-formylglycinamide + L-Glutamine + H2O <=> ADP + Orthophosphate + 2-(Formamido)-N1-(5'-phosphoribosyl)acetamidine + L-Glutamate (R04463, EC 6.3.5.3). Catalysed by phosphoribosylformylglycinamidine synthase subunit PurS: purS (QA635_16830); phosphoribosylformylglycinamidine synthase subunit PurQ / glutaminase: purQ; phosphoribosylformylglycinamidine synthase subunit PurL: purL (QA635_16870).
  2-(Formamido)-N1-(5'-phosphoribosyl)acetamidine <=> Aminoimidazole ribotide. ATP + 2-(Formamido)-N1-(5'-phosphoribosyl)acetamidine <=> ADP + Orthophosphate + Aminoimidazole ribotide (R04208, EC 6.3.3.1). Catalysed by phosphoribosylformylglycinamidine cyclo-ligase: purM (QA635_24290).
  Aminoimidazole ribotide <=> 5-Carboxyamino-1-(5-phospho-D-ribosyl)imidazole. ATP + Aminoimidazole ribotide + HCO3- <=> ADP + Orthophosphate + 5-Carboxyamino-1-(5-phospho-D-ribosyl)imidazole (R07404, EC 6.3.4.18). Catalysed by 5-(carboxyamino)imidazole ribonucleotide synthase: QA635_06555.
  5-Carboxyamino-1-(5-phospho-D-ribosyl)imidazole <=> 1-(5-Phospho-D-ribosyl)-5-amino-4-imidazolecarboxylate (R07405, EC 5.4.99.18). Catalysed by 5-(carboxyamino)imidazole ribonucleotide mutase: purE (QA635_06560).
  1-(5-Phospho-D-ribosyl)-5-amino-4-imidazolecarboxylate <=> 1-(5'-Phosphoribosyl)-5-amino-4-(N-succinocarboxamide)-imidazole. ATP + 1-(5-Phospho-D-ribosyl)-5-amino-4-imidazolecarboxylate + L-Aspartate <=> ADP + Orthophosphate + 1-(5'-Phosphoribosyl)-5-amino-4-(N-succinocarboxamide)-imidazole (R04591, EC 6.3.2.6). Catalysed by phosphoribosylaminoimidazole-succinocarboxamide synthase: QA635_00080, QA635_16825.
  1-(5'-Phosphoribosyl)-5-amino-4-(N-succinocarboxamide)-imidazole <=> 1-(5'-Phosphoribosyl)-5-amino-4-imidazolecarboxamide. 1-(5'-Phosphoribosyl)-5-amino-4-(N-succinocarboxamide)-imidazole <=> Fumarate + 1-(5'-Phosphoribosyl)-5-amino-4-imidazolecarboxamide (R04559, EC 4.3.2.2). Catalysed by adenylosuccinate lyase: purB (QA635_16800).
  1-(5'-Phosphoribosyl)-5-amino-4-imidazolecarboxamide <=> 1-(5'-Phosphoribosyl)-5-formamido-4-imidazolecarboxamide. 10-Formyltetrahydrofolate + 1-(5'-Phosphoribosyl)-5-amino-4-imidazolecarboxamide <=> Tetrahydrofolate + 1-(5'-Phosphoribosyl)-5-formamido-4-imidazolecarboxamide (R04560, EC 2.1.2.3). Catalysed by phosphoribosylaminoimidazolecarboxamide formyltransferase / IMP cyclohydrolase: purH.
  (2S,3S)-3-Hydroxy-2-methylbutanoyl-CoA <=> 2-Methylacetoacetyl-CoA. (2S,3S)-3-Hydroxy-2-methylbutanoyl-CoA + NAD+ <=> 2-Methylacetoacetyl-CoA + NADH + H+ (R04203, EC 1.1.1.35). Catalysed by 3-hydroxyacyl-CoA dehydrogenase / enoyl-CoA hydratase / 3-hydroxybutyryl-CoA epimerase: QA635_10230, QA635_38565.
  (2S,3S)-3-Hydroxy-2-methylbutanoyl-CoA <=> 2-Methylbut-2-enoyl-CoA. (2S,3S)-3-Hydroxy-2-methylbutanoyl-CoA <=> 2-Methylbut-2-enoyl-CoA + H2O (R04204, EC 4.2.1.17). Catalysed by enoyl-CoA hydratase: QA635_28250; 3-hydroxyacyl-CoA dehydrogenase / enoyl-CoA hydratase / 3-hydroxybutyryl-CoA epimerase: QA635_10230, QA635_38565.
  2-Octaprenyl-6-methoxy-1,4-benzoquinone <=> 2-Octaprenyl-3-methyl-6-methoxy-1,4-benzoquinone. 2-Octaprenyl-6-methoxy-1,4-benzoquinone + S-Adenosyl-L-methionine <=> 2-Octaprenyl-3-methyl-6-methoxy-1,4-benzoquinone + S-Adenosyl-L-homocysteine (R04990). Catalysed by demethylmenaquinone methyltransferase / 2-methoxy-6-polyprenyl-1,4-benzoquinol methylase: ubiE.
  Ethanol <=> Acetaldehyde. Ethanol + 2 Ferricytochrome c <=> 2 Ferrocytochrome c + Acetaldehyde + 2 H+ (R05198, EC 1.1.2.8). Catalysed by alcohol dehydrogenase (cytochrome c): QA635_14625, QA635_18425.
  2-Octaprenyl-3-methyl-5-hydroxy-6-methoxy-1,4-benzoquinone <=> Ubiquinone-8. 2-Octaprenyl-3-methyl-5-hydroxy-6-methoxy-1,4-benzoquinone + S-Adenosyl-L-methionine <=> Ubiquinone-8 + S-Adenosyl-L-homocysteine (R05614, EC 2.1.1.64). Catalysed by 2-polyprenyl-6-hydroxyphenyl methylase / 3-demethylubiquinone-9 3-methyltransferase: ubiG.
  Diplopterol <=> Squalene. Squalene + H2O <=> Diplopterol (R07323, EC 4.2.1.129). Catalysed by squalene-hopene/tetraprenyl-beta-curcumene cyclase: shc (QA635_28520).
  Very-long-chain acyl-CoA <=> Very-long-chain alpha-carboxyacyl-CoA. ATP + Very-long-chain acyl-CoA + HCO3- <=> ADP + Orthophosphate + Very-long-chain alpha-carboxyacyl-CoA (R13256, EC 6.4.1.-). Catalysed by acetyl-CoA/propionyl-CoA/long-chain acyl-CoA carboxylase, biotin carboxylase, biotin carboxyl carrier protein: QA635_32140.
  UDP-glucose <=> D-Glucose 1-phosphate. UTP + D-Glucose 1-phosphate <=> Diphosphate + UDP-glucose (R00289, EC 2.7.7.9). Catalysed by UTP--glucose-1-phosphate uridylyltransferase: galU (QA635_37800).
  D-Fructose <=> D-Fructose 6-phosphate. ATP + D-Fructose <=> ADP + D-Fructose 6-phosphate (R00760, EC 2.7.1.4). Catalysed by fructokinase: QA635_11220.
  Sucrose <=> D-Fructose. Sucrose + H2O <=> D-Fructose + D-Glucose (R00801, EC 3.2.1.20). Catalysed by alpha-glucosidase: QA635_41215.
  UDP-glucose <=> alpha,alpha'-Trehalose 6-phosphate. UDP-glucose + alpha-D-Glucose 6-phosphate <=> UDP + alpha,alpha'-Trehalose 6-phosphate (R02737, EC 2.4.1.15). Catalysed by trehalose 6-phosphate synthase: QA635_02785, QA635_32620.
  alpha,alpha'-Trehalose 6-phosphate <=> alpha,alpha-Trehalose. alpha,alpha'-Trehalose 6-phosphate + H2O <=> alpha,alpha-Trehalose + Orthophosphate (R02778, EC 3.1.3.12). Catalysed by trehalose 6-phosphate phosphatase: otsB (QA635_02780).
  (S)-3-Methyl-2-oxopentanoic acid + Enzyme N6-(lipoyl)lysine <=> [Dihydrolipoyllysine-residue (2-methylpropanoyl)transferase] S-(2-methylbutanoyl)dihydrolipoyllysine + CO2 (R04225, EC 1.2.4.4). Catalysed by 2-oxoisovalerate dehydrogenase E1 component subunit alpha: pdhA (QA635_17360); 2-oxoisovalerate dehydrogenase E1 component subunit beta: QA635_17365.
  Prephytoene diphosphate <=> all-trans-Phytoene + Diphosphate (R07270, EC 2.5.1.32). Catalysed by 15-cis-phytoene synthase: QA635_22875.
  Enzyme N6-(dihydrolipoyl)lysine + NAD+ <=> Enzyme N6-(lipoyl)lysine + NADH + H+ (R07618, EC 1.8.1.4). Catalysed by dihydrolipoyl dehydrogenase: lpdA.

Other genes on the map:
  ppdK (QA635_12975): pyruvate, phosphate dikinase [K01006; EC 2.7.9.1]
  plsX (QA635_20455): phosphate acyltransferase PlsX [K03621; EC 2.3.1.274]

Modules complete in this genome:
  Valine/isoleucine biosynthesis, pyruvate => valine / 2-oxobutanoate => isoleucine (M00019)
  Cysteine biosynthesis, serine => cysteine (M00021)
  Shikimate pathway, phosphoenolpyruvate + erythrose-4P => chorismate (M00022)
  Tryptophan biosynthesis, chorismate => tryptophan (M00023)
  Histidine biosynthesis, PRPP => histidine (M00026)
  Glyoxylate cycle (M00012)
  Pantothenate biosynthesis, valine/L-aspartate => pantothenate (M00119)
  Threonine biosynthesis, aspartate => homoserine => threonine (M00018)
  Trehalose biosynthesis, D-glucose-1P => trehalose (M00565)
  Leucine biosynthesis, 2-oxoisovalerate => 2-oxoisocaproate (M00432)
  dTDP-L-Rha biosynthesis, Glc-1P => dTDP-L-Rha (M00793)
